One subsystem of AGORA2 Helicobacter pylori Hp P 4c, a genome-scale metabolic model of Helicobacter pylori Hp P 4c, version 2.01: 6 reactions and 7 genes.
Reactions are grouped by the subsystem they have in other AGORA2 strains.

reaction | equation | compartment | EC | gene rule | PMID
3, 4-Dihydroxyphenylethyleneglycol:NAD+ Oxidoreductase | 3,4-Dihydroxymandelaldehyde + H+ + NADH <-> 3,4-Dihydroxyphenylethyleneglycol + NAD+ | cytoplasm | 1.1.1.1 | AYS34_RS05130 or AYS34_RS00700 | -
Arogenate dehydrogenase (NAD+) | L-Arogenate + NAD+ <-> CO2 + NADH + L-tyrosine | cytoplasm | 1.3.1.43 | 992102.3.1678_24.peg | -
Tyrosine Transaminase | 2-Oxoglutarate + L-tyrosine <-> 3-(4-hydroxyphenyl)pyruvate + L-glutamate | cytoplasm | 2.6.1.1, 2.6.1.5, 2.6.1.57, 2.6.1.9 | 992102.3.897_21.peg | -
prephenate dehydrogenase | NAD+ + Prephenate -> 3-(4-hydroxyphenyl)pyruvate + CO2 + NADH | cytoplasm | 1.3.1.12 | 992102.3.1678_24.peg | -
PrephenateNADP+ oxidoreductase(decarboxylating) | NADP+ + Prephenate -> 3-(4-hydroxyphenyl)pyruvate + CO2 + NADPH | cytoplasm | 1.3.1.13 | AYS34_RS08050 or WP_000643449.1 | -
ATP:[protein]-L-tyrosine O-phosphotransferase (receptor-type) | ATP + H+ + Protein tyrosine <-> Protein Tyrosine Phosphate + ADP | cytoplasm | - | WP_001168562.1 | -

Subsystem: Tyrosine metabolism